Model Exported from COBRA Toolbox (emilpaulitz/PCM): MetaCyc:photorespiration I
Organism: an organism or community that the file does not name
5 reactions and 6 genes.

- Adenosine 5-triphosphate + Glycerate -> Adenosine 5-diphosphate + H+, proton + 3-Phosphoglycerate in the chloroplast. GCEA kinase (EC 2.7.1.31), encoded by ATBay_0_1G72680. KEGG R01514.
- O2, oxygen + Ribulose 1,5-bisphosphate + 3 rubisco carboxylation/oxygenation constraint -> 2 H+, proton + 3-Phosphoglycerate + 2-Phosphoglycolate in the chloroplast. RuBisCO (EC 4.1.1.39), encoded by ATBay_0_1G60090 and AtCg00490. KEGG R03140.
- H2O, water + 2-Phosphoglycolate -> Orthophosphate + Glycolate in the chloroplast. 2-phosphoglycolate phosphohydrolase (EC 3.1.3.18), encoded by ATBay_0_5G36600.
- O2, oxygen + Ribulose 1,5-bisphosphate + 3 rubisco carboxylation/oxygenation constraint -> 2 H+, proton + 3-Phosphoglycerate + 2-Phosphoglycolate in the chloroplast. RuBisCO (EC 4.1.1.39), encoded by ATBay_0_5G37960 and AtCg00490. KEGG R03140.
- O2, oxygen + Ribulose 1,5-bisphosphate + 3 rubisco carboxylation/oxygenation constraint -> 2 H+, proton + 3-Phosphoglycerate + 2-Phosphoglycolate in the chloroplast. RuBisCO (EC 4.1.1.39), encoded by ATBay_0_5G37970 and AtCg00490. KEGG R03140.

Genes: ATBay_0_1G72680, ATBay_0_5G36600, ATBay_0_1G60090, AtCg00490, ATBay_0_5G37960, ATBay_0_5G37970